# Cardiolipin Biosynthesis CL(14:0/a-15:0/17:0/i-19:0) (SMP0662104)

Organism: Rattus norvegicus
Category: Metabolite Pathway / Metabolic
Propagated by homology from SMP0221588

## Description
Cardiolipin (CL) is an important component of the inner mitochondrial membrane where it constitutes about 20% of the total lipid composition. It is essential for the optimal function of numerous enzymes that are involved in mitochondrial energy metabolism (Wikipedia). Cardiolipin biosynthesis occurs mainly in the mitochondria, but there also exists an alternative synthesis route for CDP-diacylglycerol that takes place in the endoplasmic reticulum. This second route may supplement this pathway. All membrane-localized enzymes are coloured dark green in the image. First, dihydroxyacetone phosphate (or glycerone phosphate) from glycolysis is used by the cytosolic enzyme glycerol-3-phosphate dehydrogenase [NAD(+)] to synthesize sn-glycerol 3-phosphate. Second, the mitochondrial outer membrane enzyme glycerol-3-phosphate acyltransferase esterifies an acyl-group to the sn-1 position of sn-glycerol 3-phosphate to form 1-acyl-sn-glycerol 3-phosphate (lysophosphatidic acid or LPA). Third, the enzyme 1-acyl-sn-glycerol-3-phosphate acyltransferase converts LPA into phosphatidic acid (PA or 1,2-diacyl-sn-glycerol 3-phosphate) by esterifying an acyl-group to the sn-2 position of the glycerol backbone. PA is then transferred to the inner mitochondrial membrane to continue cardiolipin synthesis. Fourth, magnesium-dependent phosphatidate cytidylyltransferase catalyzes the conversion of PA into CDP-diacylglycerol. Fifth, CDP-diacylglycerol--glycerol-3-phosphate 3-phosphatidyltransferase synthesizes phosphatidylglycerophosphate (PGP). Sixth, phosphatidylglycerophosphatase and protein-tyrosine phosphatase dephosphorylates PGP to form phosphatidylglycerol (PG). Last, cardiolipin synthase catalyzes the synthesis of cardiolipin by transferring a phosphatidyl group from a second CDP-diacylglycerol to PG. It requires a divalent metal cation cofactor.

## References
PMID 15057822, PMID 22673903, PMID 15489334, PMID 15632090